Pentose phosphate pathway in Streptococcus pneumoniae GA13455
Subsystem of AGORA2 Streptococcus pneumoniae GA13455, a genome-scale metabolic model of Streptococcus pneumoniae GA13455, version 2.01. It holds 18 reactions and 18 genes.

reaction | equation | compartment | EC | gene rule | PMID
2-dehydro-3-deoxy-D-gluconate-6-phosphate | 2-Dehydro-3-deoxy-D-gluconate 6-phosphate ⇌ Glyceraldehyde 3-phosphate + Pyruvate | cytosol | 4.1.2.14 | 760771.3.329_1.peg | -
2-Deoxy-D-ribose-5-phosphate acetaldehyde-lyase | 2-deoxy-D-ribose 5-phosphate(2-) ⇌ Acetaldehyde + Glyceraldehyde 3-phosphate | cytosol | 4.1.2.4 | SPAR30_RS07060 | -
Transketolase | alpha-D-Ribose 5-phosphate + D-xylulose 5-phosphate(2-) ⇌ Glyceraldehyde 3-phosphate + Sedoheptulose 7-phosphate | cytosol | 2.2.1.1 | 760771.3.1518_42.peg or 760771.3.1950_42.peg or 760771.3.2050_43.peg or 760771.3.2051_44.peg | -
Transketolase | D-Erythrose 4-phosphate + D-xylulose 5-phosphate(2-) ⇌ D-Fructose 6-phosphate + Glyceraldehyde 3-phosphate | cytosol | 2.2.1.1 | 760771.3.1518_42.peg or 760771.3.1950_42.peg or 760771.3.2050_43.peg or 760771.3.2051_44.peg | -
ATPSedoheptulose 7-phosphate 1-phosphotransferase | ATP + Sedoheptulose 7-phosphate → ADP + proton + Sedoheptulose 1,7-bisphosphate | cytosol | 2.7.1.11 | SPAR30_RS07340 | -
Sedoheptulose 1,7-bisphosphate D-glyceraldehyde-3-phosphate-lyase | Sedoheptulose 1,7-bisphosphate ⇌ Dihydroxyacetone phosphate + D-Erythrose 4-phosphate | cytosol | 4.1.2.13 | SPAR30_RS06020 | -
beta-D-Glucose-6-phosphateNADP+ 1-oxoreductase | beta-D-glucose 6-phosphate + Nicotinamide adenine dinucleotide phosphate ⇌ 6-phospho-D-glucono-1,5-lactone + proton + Nicotinamide adenine dinucleotide phosphate - reduced | cytosol | 1.1.1.49 | 760771.3.1193_46.peg | -
6-Phosphogluconolactonase | 6-phospho-D-glucono-1,5-lactone + Water → 6-Phospho-D-gluconate + proton | cytosol | 3.1.1.31 | 760771.3.1405_32.peg | -
Phosphogluconate Dehydrogenase | 6-Phospho-D-gluconate + Nicotinamide adenine dinucleotide phosphate → Carbon dioxide + Nicotinamide adenine dinucleotide phosphate - reduced + D-ribulose 5-phosphate(2-) | cytosol | 1.1.1.351, 1.1.1.44 | 760771.3.384_18.peg | -
Ribulose 5-Phosphate 3-Epimerase | D-ribulose 5-phosphate(2-) ⇌ D-xylulose 5-phosphate(2-) | cytosol | 5.1.3.1 | SPAR30_RS10410 or SPAR30_RS12330 | -
Ribose-5-Phosphate Isomerase | alpha-D-Ribose 5-phosphate ⇌ D-ribulose 5-phosphate(2-) | cytosol | 5.3.1.6 | SPAR30_RS06990 | -
glucose 6-phosphate dehydrogenase | D-Glucose 6-phosphate + Nicotinamide adenine dinucleotide phosphate → 6-phospho-D-glucono-1,5-lactone + proton + Nicotinamide adenine dinucleotide phosphate - reduced | cytosol | - | 760771.3.1193_46.peg | -
Phosphopentomutase | alpha-D-Ribose 1-phosphate ⇌ alpha-D-Ribose 5-phosphate | cytosol | 5.4.2.-, 5.4.2.2, 5.4.2.7 | SPAR30_RS06995 | -
Phosphoribosylpyrophosphate Synthetase | ATP + alpha-D-Ribose 5-phosphate ⇌ AMP + proton + 5-Phospho-alpha-D-ribose 1-diphosphate | cytosol | 2.7.6.1 | SPAR30_RS08135 or SPAR30_RS03320 | -
L-ribulokinase (L-ribulose) | ATP + L-Ribulose → ADP + proton + L-Ribulose 5-phosphate | cytosol | 2.7.1.16 | - | -
Xylitol Dehydrogenase (D-Xyulose-Forming) | Nicotinamide adenine dinucleotide + xylitol ⇌ proton + Nicotinamide adenine dinucleotide - reduced + D-xylulose | cytosol | 1.1.1.9 | SPAR30_RS09005 | -
Xylulokinase | ATP + D-xylulose → ADP + proton + D-xylulose 5-phosphate(2-) | cytosol | 2.7.1.17 | - | -
2-Deoxy-D-Ribose 1-Phosphate 1, 5-Phosphomutase Ec:5.4.2.7 | 2-Deoxy-D-ribose 1-phosphate ⇌ 2-deoxy-D-ribose 5-phosphate(2-) | cytosol | 5.4.2.7 | SPAR30_RS06995 | -